Pentose phosphate pathway in an organism or community that the file does not name
Subsystem of SRR9221957.asm1 (Gibbons-Lab/2021_microbiome_course_data), a genome-scale metabolic model of an organism or community that the file does not name. It holds 14 reactions and 15 genes.
The model file names no subsystems; reactions are grouped by the subsystem or pathway that their identifiers have in BiGG, VMH, KEGG or MetaCyc, so a group may be only a fragment of its pathway.

- D-Glucose 6-phosphate + NADP+ <=> 6-phospho-D-glucono-1,5-lactone + H+ + NADPH in the cytosol. Glucose 6-phosphate dehydrogenase (EC 1.1.1.363, 1.1.1.49), no gene assigned.
- 6-phospho-D-glucono-1,5-lactone + H2O => 6-Phospho-D-gluconate + H+ in the cytosol. 6-phosphogluconolactonase (EC 3.1.1.31), encoded by k79_24_56.
- 6-Phospho-D-gluconate => 2-Dehydro-3-deoxy-D-gluconate 6-phosphate + H2O in the cytosol. 6-phosphogluconate dehydratase (EC 4.2.1.12), encoded by k79_162_13.
- 2-Dehydro-3-deoxy-D-gluconate 6-phosphate => Glyceraldehyde 3-phosphate + Pyruvate in the cytosol. 2-dehydro-3-deoxy-phosphogluconate aldolase (EC 4.1.2.14, 4.1.2.55), encoded by k79_93_29.
- Alpha-D-Ribose 5-phosphate + D-Xylulose 5-phosphate <=> Glyceraldehyde 3-phosphate + Sedoheptulose 7-phosphate in the cytosol. Transketolase (EC 2.2.1.1), encoded by k79_77_67.
- D-Erythrose 4-phosphate + D-Xylulose 5-phosphate <=> D-Fructose 6-phosphate + Glyceraldehyde 3-phosphate in the cytosol. Transketolase (EC 2.2.1.1), encoded by k79_77_67.
- ATP + Sedoheptulose 7-phosphate => ADP + H+ + Sedoheptulose 1,7-bisphosphate in the cytosol. Phosphofructokinase (s7p) (EC 2.7.1.11), encoded by k79_130_11.
- Sedoheptulose 1,7-bisphosphate <=> Dihydroxyacetone phosphate + D-Erythrose 4-phosphate in the cytosol. Sedoheptulose 1,7-bisphosphate D-glyceraldehyde-3-phosphate-lyase (EC 4.1.2.13), encoded by k79_30_54 or k79_43_13.
- H2O + Sedoheptulose 1,7-bisphosphate => Phosphate + Sedoheptulose 7-phosphate in the cytosol. Sedoheptulose-bisphosphatase (EC 3.1.3.11, 3.1.3.37), encoded by k79_57_19 or k79_91_107.
- 6-Phospho-D-gluconate + NADP+ => CO2 + NADPH + D-Ribulose 5-phosphate in the cytosol. Phosphogluconate dehydrogenase (EC 1.1.1.351, 1.1.1.44), encoded by k79_130_26.
- D-Ribulose 5-phosphate <=> D-Xylulose 5-phosphate in the cytosol. Ribulose 5-phosphate 3-epimerase (EC 5.1.3.1), encoded by k79_126_48.
- Alpha-D-Ribose 5-phosphate <=> D-Ribulose 5-phosphate in the cytosol. Ribose-5-phosphate isomerase (EC 5.3.1.6), encoded by k79_132_62 or k79_24_9.
- D-Glucose 6-phosphate <=> Beta D glucose 6 phosphate in the cytosol. Glucose 6 phosphate isomerase (EC 5.1.3.15, 5.3.1.9), encoded by k79_35_21.
- 2-deoxy-alpha-D-ribose 1-phosphate => 2-Deoxy-D-ribose 5-phosphate + 2 H+ in the cytosol. PPM2_2, encoded by k79_14_48.

Genes: k79_93_29, k79_162_13, k79_30_54, k79_43_13, k79_35_21, k79_130_26, k79_130_11, k79_24_56, k79_14_48, k79_126_48, k79_132_62, k79_24_9, k79_57_19, k79_91_107, k79_77_67